A KEGG organism pathway
Organism: Haloarcula hispanica ATCC 33960 (Prokaryotes > Archaea > Methanobacteriota > Haloarcula)
Projected from a reference pathway through KEGG orthologs, so not all of it need apply to this organism.

[Reaction sequence 1]
(1) Pyruvate => (R)-2-Methylmalate. Acetyl-CoA + Pyruvate + H2O <=> (R)-2-Methylmalate + CoA (R07399, EC 2.3.3.21). Catalysed by (R)-citramalate synthase: leuA2 (HAH_2225).
(2) (R)-2-Methylmalate <=> 2-Methylmaleate. (R)-2-Methylmalate <=> 2-Methylmaleate + H2O (R03896, EC 4.2.1.35). Catalysed by 3-isopropylmalate/(R)-2-methylmalate dehydratase large subunit: leuC (HAH_1072); 3-isopropylmalate/(R)-2-methylmalate dehydratase small subunit: leuD (HAH_1073).
(3) 2-Methylmaleate <=> D-erythro-3-Methylmalate. 2-Methylmaleate + H2O <=> D-erythro-3-Methylmalate (R03898, EC 4.2.1.35). Catalysed by 3-isopropylmalate/(R)-2-methylmalate dehydratase large subunit: leuC; 3-isopropylmalate/(R)-2-methylmalate dehydratase small subunit: leuD.
(4) D-erythro-3-Methylmalate <=> 2-Oxobutanoate. 2-Oxobutanoate + CO2 + NADH + H+ <=> D-erythro-3-Methylmalate + NAD+ (R00994, EC 1.1.1.85). Catalysed by 3-isopropylmalate dehydrogenase: leuB (HAH_1075).

[Further reactions]
Pyruvate => (S)-2-Acetolactate. (S)-2-Acetolactate + CO2 <=> 2 Pyruvate (R00226, EC 2.2.1.6). Catalysed by acetolactate synthase I/II/III large subunit: ilvB1 (HAH_0884), ilvB2 (HAH_1068), ilvB3 (HAH_4322); acetolactate synthase I/III small subunit: ilvN (HAH_1069).
L-threo-3-Methylaspartate <=> L-Glutamate (R00262, EC 5.4.99.1). Catalysed by methylaspartate mutase sigma subunit: mamA1 (HAH_1337), mamA2 (HAH_1611); methylaspartate mutase epsilon subunit: mamB (HAH_1338).
Propanoyl-CoA + Glyoxylate <=> L-erythro-3-Methylmalyl-CoA (R00934, EC 4.1.3.24). Catalysed by beta-methylmalyl-CoA/(S)-malyl-CoA lyase: citE1 (HAH_1341).
L-erythro-3-Methylmalyl-CoA <=> 2-Methylfumaryl-CoA. L-erythro-3-Methylmalyl-CoA <=> 2-Methylfumaryl-CoA + H2O (R05076, EC 4.2.1.148). Catalysed by 2-methylfumaryl-CoA hydratase: HAH_1340.
Itaconate <=> Itaconyl-CoA. ATP + Itaconate + CoA <=> ADP + Orthophosphate + Itaconyl-CoA (R02404, EC 6.2.1.5). Catalysed by succinyl-CoA synthetase alpha subunit: sucD (HAH_1166); succinyl-CoA synthetase beta subunit: sucC (HAH_1167).
L-threo-3-Methylaspartate => Mesaconate. L-threo-3-Methylaspartate <=> Mesaconate + Ammonia (R03696, EC 4.3.1.2). Catalysed by methylaspartate ammonia-lyase: mal (HAH_1339).

Name of this pathway: C5-Branched dibasic acid metabolism - Haloarcula hispanica ATCC 33960
KEGG pathway hhi00660
Class: Metabolism > Carbohydrate metabolism

[Modules complete in this genome]
Isoleucine biosynthesis, pyruvate => 2-oxobutanoate (M00535)
